Amino sugar and nucleotide sugar metabolism in Candidatus Stoquefichus sp. KLE1796
Subsystem of 1574263.0 (lanl/friendlyNets), a genome-scale metabolic model of Candidatus Stoquefichus sp. KLE1796. It holds 13 reactions and 18 genes.
The model file names no subsystems; reactions are grouped by the subsystem or pathway that their identifiers have in BiGG, VMH, KEGG or MetaCyc, so a group may be only a fragment of its pathway.

1. N-acetylmuramate 6-phosphate hydro-lyase (N-acetyl-D-glucosamine 6-phosphate forming) (rxn08044_c0), EC 4.2.1.126
   H2O + MurNAc 6-phosphate <=> D-Lactate + H+ + N-Acetyl-D-glucosamine 6-phosphate  (cytosol)
   Genes: WP_050637694.1

2. N-Acetyl-D-glucosamine-6-phosphate amidohydrolase (rxn01484_c0), EC 3.5.1.25
   N-Acetyl-D-glucosamine 6-phosphate + H2O <=> Acetate + D-Glucosamine phosphate  (cytosol)
   Genes: WP_050635712.1 or WP_050637606.1 or WP_050638386.1

3. D-glucosamine-6-phosphate aminohydrolase (ketol isomerizing) (rxn00552_c0), EC 3.5.99.6
   H2O + D-Glucosamine phosphate => NH3 + D-fructose-6-phosphate  (cytosol)
   Genes: WP_050637450.1 or WP_050635873.1 or WP_050635538.1

4. D-Glucosamine 1-phosphate 1,6-phosphomutase (rxn01485_c0), EC 5.4.2.10
   D-Glucosamine1-phosphate <=> D-Glucosamine phosphate  (cytosol)
   Genes: WP_050638512.1

5. N-Acetyl-D-glucosamine 6-phosphate 2-epimerase (rxn01506_c0), EC 5.1.3.9
   N-Acetyl-D-glucosamine 6-phosphate <=> N-Acetylmannosamine 6-phosphate  (cytosol)
   Genes: WP_050637952.1

6. UDP-N-acetylmuramate:NADP+ oxidoreductase (rxn02285_c0), EC 1.1.1.158, 1.3.1.98
   NADP + UDP-MurNAc <=> UDP-N-acetylglucosamine enolpyruvate + NADPH + H+  (cytosol)
   Genes: WP_050638585.1 or WP_050637118.1

7. Acetyl-CoA:D-glucosamine-1-phosphate N-acetyltransferase (rxn03638_c0), EC 2.3.1.157
   D-Glucosamine1-phosphate + Acetyl-CoA => N-Acetyl-D-glucosamine1-phosphate + CoA + H+  (cytosol)
   Genes: WP_050636854.1 and WP_050636854.1

8. UTP:N-acetyl-alpha-D-glucosamine-1-phosphate uridylyltransferase (rxn00293_c0), EC 2.7.7.23
   UTP + N-Acetyl-D-glucosamine1-phosphate => PPi + UDP-N-acetylglucosamine  (cytosol)
   Genes: WP_050636854.1 and WP_050636854.1

9. UDP-N-acetyl-D-glucosamine 2-epimerase (rxn00292_c0), EC 3.2.1.183, 5.1.3.14
   H2O + UDP-N-acetylglucosamine => N-Acetyl-D-mannosamine + UDP  (cytosol)
   Genes: WP_050635422.1

10. ATP:N-acyl-D-mannosamine 6-phosphotransferase (rxn01951_c0), EC 2.7.1.60
   ATP + N-Acetyl-D-mannosamine => N-Acetylmannosamine 6-phosphate + ADP + H+  (cytosol)
   Genes: WP_050637299.1 or WP_050636275.1 or WP_050636081.1 or WP_050637512.1

11. UDP-N-acetyl-D-glucosamine 2-epimerase (rxn00297_c0), EC 5.1.3.14
   UDP-N-acetylglucosamine <=> UDP-N-acetyl-D-mannosamine  (cytosol)
   Genes: WP_050635422.1

12. Phosphoenolpyruvate:UDP-N-acetyl-D-glucosamine 1-carboxyvinyl-transferase (rxn00461_c0), EC 2.5.1.7
   UDP-N-acetylglucosamine + Phosphoenolpyruvate => Phosphate + UDP-N-acetylglucosamine enolpyruvate  (cytosol)
   Genes: WP_050638008.1

13. UDP-N-acetyl-D-glucosamine 4-epimerase (rxn00295_c0), EC 5.1.3.2, 5.1.3.7
   UDP-N-acetylglucosamine => UDP-N-acetyl-D-galactosamine  (cytosol)